One subsystem of AGORA2 Escherichia coli KTE113, a genome-scale metabolic model of Escherichia coli KTE113, version 2.01: 21 reactions and 15 genes.

1. adenosylcobinamide-phosphate synthase, EC 6.3.1.10
   adenosyl-cobyric acid + 1-Aminopropan-2-ol + ATP → Adenosyl cobinamide + ADP + H+ + phosphate  (cytosol)
   Genes: 1169377.3.1522.peg

2. Adenosyl cobinamide kinase, EC 2.7.1.156
   Adenosyl cobinamide + ATP → Adenosyl cobinamide phosphate + ADP + H+  (cytosol)
   Genes: WIE_RS11910 or (WIE_RS21605 or WP_000951865.1)

3. Adenosyl cobinamide phosphate guanyltransferase, EC 2.7.1.156
   Adenosyl cobinamide phosphate + GTP + H+ → Adenosine-GDP-cobinamide + Diphosphate  (cytosol)
   Genes: 1169377.3.2406_35.peg

4. Adenosylcobalamin 5-phosphate synthase, EC 3.1.3.73
   Adenosine-GDP-cobinamide + N1-(alpha-D-ribosyl)-5,6-dimethylbenzimidazole → Adenosylcobalamin + GMP + H+  (cytosol)
   Genes: 1169377.3.2405_37.peg

5. cob(I)alamin adenosyltransferase, EC 2.5.1.17
   ATP + Cob(I)alamin + H+ ⇌ Adenosylcobalamin + triphosphate(5-)  (cytosol)

6. Cobinamide adenyltransferase, EC 2.5.1.17
   ATP + Cobinamide + H+ ⇌ Adenosyl cobinamide + triphosphate(5-)  (cytosol)
   Genes: WIE_RS15315

7. Adenosyl cobinamide kinase (GTP), EC 2.7.1.156
   Adenosyl cobinamide + GTP → Adenosyl cobinamide phosphate + GDP + H+  (cytosol)
   Genes: WIE_RS11910 or (WIE_RS21605 or WP_000951865.1)

8. adenosylcobinamide-phosphate synthase, EC 6.3.1.10
   adenosyl-cobyric acid + D-1-Aminopropan-2-ol O-phosphate + ATP → Adenosyl cobinamide phosphate + ADP + H+ + phosphate  (cytosol)
   Genes: 1169377.3.1522.peg

9. NADH cobIIalamin oxidoreductase, EC 1.16.1.4
   2 Cob(I)alamin + H+ + NAD+ ⇌ 2 Cob(II)alamin + NADH  (cytosol)
   Genes: WIE_RS11815

10. precorrin-4 C11-methyltransferase, EC 2.1.1.133
   S-Adenosyl-L-methionine + cobalt-precorrin 4 → S-Adenosyl-L-homocysteine + cobalt-precorrin 5 + H+  (cytosol)

11. S adenosyl L methionine precorrin 1 C methyltransferase
   S-Adenosyl-L-methionine + Precorrin 1 ⇌ S-Adenosyl-L-homocysteine + dihydrosirohydrochlorin  (cytosol)
   Genes: WIE_RS05015

12. S adenosyl L methionine uroporphyrinogen III C methyltransferase
   S-Adenosyl-L-methionine + Uroporphyrinogen III ⇌ S-Adenosyl-L-homocysteine + H+ + Precorrin 1  (cytosol)
   Genes: WIE_RS05015

13. sirohydrochlorin dehydrogenase (NAD), EC 1.3.1.76, 2.1.1.107
   dihydrosirohydrochlorin + NAD+ → H+ + NADH + sirohydrochlorin  (cytosol)
   Genes: 1169377.3.3842_1_2.peg or 1169377.3.3842_1_2.peg

14. sirohydrochlorin ferrochelatase, EC 2.1.1.107, 1.3.1.76, 4.99.1.4
   Fe2+ + sirohydrochlorin → 3 H+ + Siroheme  (cytosol)
   Genes: WIE_RS05015

15. precorrin-5 C1-methyltransferase, EC 2.1.1.-
   S-Adenosyl-L-methionine + cobalt-precorrin 5 + H2O → Acetaldehyde + S-Adenosyl-L-homocysteine + cobalt-precorrin 6 + H+  (cytosol)

16. Oxygen Independent coproporphyrinogen-III oxidase, EC 1.3.99.22
   2 S-Adenosyl-L-methionine + Coproporphyrinogen III → 2 CO2 + 2 5-Deoxyadenosine + 2 L-methionine + Protoporphyrinogen IX  (cytosol)
   Genes: WIE_RS02405

17. protoporphyrinogen oxidase (anaerobic), EC 1.3.3.4
   3 Fumarate + Protoporphyrinogen IX → Protoporphyrin + 3 Succinate  (cytosol)
   Genes: WIE_RS02470

18. cob(II)yrinic acid a,c-diamide reductase, EC 1.16.8.1
   2 Cob(II)yrinate a,c diamide + NADH → 2 Cob(I)yrinate a,c diamide + H+ + NAD+  (cytosol)

19. cob(I)yrinic acid a,c-diamide adenosyltransferase, EC 2.5.1.17
   ATP + Cob(I)yrinate a,c diamide + H+ → Adenosyl cobyrinate diamide + triphosphate(5-)  (cytosol)
   Genes: 1169377.3.1680_31.peg or 1169377.3.2422_30.peg

20. L threonine kinase, EC 2.7.1.177
   ATP + L-threonine → ADP + H+ + L-Threonine O-3-phosphate  (cytosol)

21. alpha-ribazole 5-phosphate phosphatase, EC 3.1.3.-
   N1-(5-Phospho-alpha-D-ribosyl)-5,6-dimethylbenzimidazole + H2O → phosphate + N1-(alpha-D-ribosyl)-5,6-dimethylbenzimidazole  (cytosol)
   Genes: WIE_RS18685

Subsystem: Vitamin B12 metabolism